One subsystem of 2_gapfilling_blastp (AuReMe/MeneVal), a genome-scale metabolic model of an organism or community that the file does not name: 4 reactions and 5 genes.

- sn-glycerol 3-phosphate + CTP + H+ → CDP-glycerol + diphosphate in the cytosol. Putative glycerol-3-phosphate cytidyltransferase, encoded by c3696.
- UDP-N-acetyl-α-D-glucosamine + di-trans,octa-cis-undecaprenyl phosphate → α-D-GlcNAc-PP-Und + UMP in the cytosol. Undecaprenyl-phosphate alpha-N-acetylglucosaminyltransferase, encoded by c4704.
- ATP + D-alanine + a holo [D-alanyl carrier protein] → a D-alanyl-[D-alanyl carrier protein] + AMP + diphosphate in the cytosol. RXN-18014, encoded by (c2455) or (c2466).
- UDP-N-acetyl-α-D-glucosamine ⇌ UDP-N-acetyl-α-D-mannosamine in the cytosol. UDP-N-acetylglucosamine 2-epimerase, encoded by c4706.

Subsystem: poly(glycerol phosphate) wall teichoic acid biosynthesis